L-lysine fermentation to acetate and butanoate in an organism or community that the file does not name
Subsystem of ecoli_k12_genome (kshitijtandon/fisabio-gapseq-workshop), a genome-scale metabolic model of an organism or community that the file does not name. It holds 5 reactions and 12 genes.

reaction | equation | compartment | EC | gene rule | PMID
rxn00173_c0: acetyl-CoA:phosphate acetyltransferase | Phosphate + Acetyl-CoA <=> CoA + Acetylphosphate | cytosol | 2.3.1.8 | NP_416800.1 or NP_416953.1 | -
rxn00225_c0: ATP:acetate phosphotransferase | ATP + Acetate <=> ADP + Acetylphosphate | cytosol | 2.7.2.15, 2.7.2.1 | NP_416799.1 or NP_416956.1 or NP_417585.2 | -
rxn00178_c0: Acetyl-CoA:acetyl-CoA C-acetyltransferase | 2 Acetyl-CoA <=> CoA + Acetoacetyl-CoA | cytosol | 2.3.1.16, 2.3.1.9 | NP_415915.1 or NP_416728.1 or NP_416844.1 or NP_417321.2 or YP_026272.1 | -
rxn00994_c0: Butanoyl-CoA:acetoacetate CoA-transferase | Butyryl-CoA + Acetoacetate <=> Acetoacetyl-CoA + Butyrate | cytosol | 2.8.3.9 | NP_416725.1 and NP_416726.1 | -
rxn00874_c0: butanoyl-CoA:acetyl-CoA C-butanoyltransferase | Acetyl-CoA + Butyryl-CoA <=> CoA + 3-Oxohexanoyl-CoA | cytosol | 2.3.1.16, 2.3.1.9 | NP_415915.1 or NP_416728.1 or NP_416844.1 or NP_417321.2 or YP_026272.1 | -